AGORA2 Escherichia coli TW09098: Alanine and aspartate metabolism
Organism: Escherichia coli TW09098
10 reactions and 12 genes.

1. Alanine Racemase (ALAR), EC 5.1.1.1
   L-alanine <=> D-alanine  (cytosol)
   Genes: 1005519.3.1714.peg or 1005519.3.5006.peg

2. D-alanine--D-alanine ligase (EC 6.3.2.4) (ALAALA)
   2 D-alanine + ATP => ADP + D-Alanyl-D-alanine + H+ + phosphate  (cytosol)

3. D-Amino acid dehydrogenase (DAAD), EC 1.4.99.1
   D-alanine + FAD + H2O => FADH2 + Ammonium + Pyruvate  (cytosol)
   Genes: ECTW09098_RS17440

4. Argininosuccinate Lyase (ARGSL), EC 4.3.2.1
   N(omega)-(L-Arginino)succinate <=> L-arginine + Fumarate  (cytosol)
   Genes: 1005519.3.1645_25.peg or 1005519.3.4900_26.peg

5. Argininosuccinate Synthase (ARGSS), EC 6.3.4.5
   L-aspartate + ATP + L-citrulline => AMP + N(omega)-(L-Arginino)succinate + H+ + Diphosphate  (cytosol)
   Genes: 1005519.3.4011_23.peg

6. Asparagine Synthase (Glutamine-Hydrolysing) (ASNS1), EC 6.3.5.4
   L-aspartate + ATP + L-glutamine + H2O => AMP + L-asparagine + L-glutamate + H+ + Diphosphate  (cytosol)
   Genes: 1005519.3.868_11.peg

7. L-Asparagine Amidohydrolase / Cyanoamino Acid Metabolism / Nitrogen Metabolism Ec:3.5.1.1 Ec:3.5.1.38 (r0127)
   L-asparagine + H2O => L-aspartate + Ammonium  (cytosol)
   Genes: 1005519.3.2383_16.peg or 1005519.3.3792_15.peg

8. asparagine synthetase (ASNS2), EC 6.3.1.1
   L-aspartate + ATP + Ammonium => AMP + L-asparagine + H+ + Diphosphate  (cytosol)
   Genes: 1005519.3.4685.peg

9. L-aspartase (ASPT), EC 4.3.1.1
   L-aspartate => Fumarate + Ammonium  (cytosol)
   Genes: ECTW09098_RS01445

10. Aspartate Transaminase (ASPTA), EC 2.6.1.1
   2-Oxoglutarate + L-aspartate <=> L-glutamate + Oxaloacetate  (cytosol)
   Genes: 1005519.3.1178.peg